# Flavin Biosynthesis (SMP0652457)

Organism: Pseudomonas aeruginosa
Category: Metabolite Pathway / Metabolic
Propagated by homology from SMP0001985

## Summary
The process of flavin biosynthesis starts with GTP being metabolized by interacting with 3 molecules of water through a GTP cyclohydrolase resulting in a release of formic acid, a pyrophosphate, two hydrog ions and 2,5-diamino-6-(5-phospho-D-ribosylamino)pyrimidin-4(3H)-one or 2,5-Diamino-6-hydroxy-4-(5-phosphoribosylamino)pyrimidine. Either of these compounds interacts with a water molecule and a hydrogen ion through a fused diaminohydroxyphosphoribosylaminopyrimidine deaminase / 5-amino-6-(5-phosphoribosylamino)uracil reductase resulting in an ammonium and 5-amino-6-(5-phospho-D-ribosylamino)uracil. This compound then interacts with a hydrogen ion through a NADPH dependent fused diaminohydroxyphosphoribosylaminopyrimidine deaminase / 5-amino-6-(5-phosphoribosylamino)uracil reductase resulting in the release of a NADP and a 5-amino-6-(5-phospho-D-ribitylamino)uracil. This compound then interacts with a water molecule through a 5-amino-6-(5-phospho-D-ribitylamino)uracil phosphatase resulting in a release of a phosphate, and a 5-amino-6-(D-ribitylamino)uracil. D-ribulose 5-phosphate interacts with a3,4-dihydroxy-2-butanone 4-phosphate synthase resulting in the release of formic acid, a hydrogen ion and 1-deoxy-L-glycero-tetrulose 4-phosphate. A 5-amino-6-(D-ribitylamino)uracil and 1-deoxy-L-glycero-tetrulose 4-phosphate interact through a 6,7-dimethyl-8-ribityllumazine synthase resulting in the release of 2 water molecules, a phosphate, a hydrogen ion and a 6,7-dimethyl-8-(1-D-ribityl)lumazine. The latter compound then interacts with a hydrogen ion through a riboflavin synthase resulting in the release of a riboflavin and a 5-amino-6-(d-ribitylamino)uracil. The riboflavin is then phosphorylated through an ATP dependent riboflavin kinase resulting in the release of a ADP, a hydrogen ion and a FLAVIN MONONUCLEOTIDE. The flavin mononucleotide interad with a hydrogen ion and an ATP through the riboflavin kinase resulting in the release of a pyrophosphate and Flavin Adenine dinucleotide. This compound is then exported into the periplasm through a FMN/FAD exporter.